matlab_r5 (LabFisUFV/lista-GEM): Biosynthesis of antibiotics (part 2 of 2)
Organism: Rhodotorula toruloides
276 reactions and 190 genes.

reaction | equation | compartment | EC | gene rule | PMID
acetyl-CoA synthetase | acetate + ATP + CoA -> acetyl-CoA + AMP + diphosphate | mitochondrion | 6.2.1.1 | RHTO_08027 | -
acetyl-CoA C-acetyltransferase | 2 acetyl-CoA -> acetoacetyl-CoA + CoA | mitochondrion | 2.3.1.9 | RHTO_02048 | -
hydroxymethylglutaryl CoA synthase | acetoacetyl-CoA + acetyl-CoA + H2O -> 3-hydroxy-3-methylglutaryl-CoA + CoA + H+ | mitochondrion | 2.3.3.10 | RHTO_02305 | -
citrate synthase | acetyl-CoA + H2O + oxaloacetate -> citrate + CoA + H+ | mitochondrion | 2.3.3.1 | RHTO_06406 | -
citrate to cis-aconitate(3-) | citrate <-> cis-aconitate + H2O | mitochondrion | 4.2.1.3 | RHTO_00539 or RHTO_08030 | -
cis-aconitate(3-) to isocitrate | cis-aconitate + H2O <-> isocitrate | mitochondrion | 4.2.1.3 | RHTO_00539 or RHTO_08030 | -
isocitrate dehydrogenase (NAD+) | isocitrate + NAD -> 2-oxoglutarate + CO2 + NADH | mitochondrion | 1.1.1.41 | RHTO_01289 or RHTO_01290 | -
oxoglutarate dehydrogenase (lipoamide) | 2-oxoglutarate + H+ + lipoamide -> CO2 + S(8)-succinyldihydrolipoamide | mitochondrion | 1.2.4.2, 1.8.1.4, 2.3.1.61 | RHTO_02312 and RHTO_07893 and RHTO_07860 | -
oxoglutarate dehydrogenase (dihydrolipoamide S-succinyltransferase) | CoA + S(8)-succinyldihydrolipoamide -> dihydrolipoamide + succinyl-CoA | mitochondrion | 1.2.4.2, 1.8.1.4, 2.3.1.61 | RHTO_02312 and RHTO_07893 and RHTO_07860 | -
glycine-cleavage complex (lipoamide) | dihydrolipoamide + NAD -> H+ + lipoamide + NADH | mitochondrion | 1.2.4.2, 1.4.4.2, 1.8.1.4, 2.1.2.10, 2.3.1.61 | (RHTO_02312 and RHTO_07893 and RHTO_04225) or (RHTO_02312 and RHTO_07893 and RHTO_07860) or (RHTO_02808 and RHTO_01709 and RHTO_07893 and RHTO_06925) or RHTO_07860 | -
glycine-cleavage complex (lipoamide) | H+ + L-glycine + lipoamide -> CO2 + S(8)-aminomethyldihydrolipoamide | mitochondrion | 1.4.4.2, 1.8.1.4, 2.1.2.10 | RHTO_02808 and RHTO_01709 and RHTO_07893 and RHTO_06925 | -
glycine-cleavage system (lipoamide) | S(8)-aminomethyldihydrolipoamide + THF -> 5,10-methylenetetrahydrofolate + ammonium + dihydrolipoamide | mitochondrion | 1.4.4.2, 1.8.1.4, 2.1.2.10 | RHTO_02808 and RHTO_01709 and RHTO_07893 and RHTO_06925 | -
glycine hydroxymethyltransferase | L-serine + THF <-> 5,10-methylenetetrahydrofolate + H2O + L-glycine | mitochondrion | 2.1.2.1 | RHTO_04131 | -
glycine cleavage system | L-glycine + NAD + THF -> 5,10-methylenetetrahydrofolate + ammonium + CO2 + NADH | mitochondrion | 1.4.4.2, 1.8.1.4, 2.1.2.10 | RHTO_02808 and RHTO_01709 and RHTO_07893 and RHTO_06925 | -
glycine-cleavage complex (lipoylprotein) | H+ + L-glycine + lipoylprotein -> CO2 + S(8)-aminomethyldihydrolipoylprotein | mitochondrion | 1.4.4.2, 1.8.1.4, 2.1.2.10 | RHTO_02808 and RHTO_01709 and RHTO_07893 and RHTO_06925 | -
glycine-cleavage complex (lipoylprotein) | S(8)-aminomethyldihydrolipoylprotein + THF -> 5,10-methylenetetrahydrofolate + ammonium + dihydrolipoylprotein | mitochondrion | 1.4.4.2, 1.8.1.4, 2.1.2.10 | RHTO_02808 and RHTO_01709 and RHTO_07893 and RHTO_06925 | -
glycine-cleavage complex (lipoylprotein) | dihydrolipoylprotein + NAD -> H+ + lipoylprotein + NADH | mitochondrion | 1.4.4.2, 1.8.1.4, 2.1.2.10 | RHTO_02808 and RHTO_01709 and RHTO_07893 and RHTO_06925 | -
succinate-CoA ligase (ADP-forming) | ADP + phosphate + succinyl-CoA -> ATP + CoA + succinate | mitochondrion | 6.2.1.5 | RHTO_05264 and RHTO_01205 | -
succinate dehydrogenase (ubiquinone-6) | succinate + ubiquinone-6 <-> fumarate + ubiquinol-6 | mitochondrion | 1.3.5.1 | RHTO_00723 and RHTO_05714 and RHTO_00534 and RHTO_06068 | -
fumarase | fumarate + H2O <-> (S)-malate | mitochondrion | 4.2.1.2 | RHTO_05746 | -
malate dehydrogenase | (S)-malate + NAD <-> H+ + NADH + oxaloacetate | mitochondrion | 1.1.1.37 | RHTO_04363 | -
2-methylcitrate synthase | H2O + oxaloacetate + propionyl-CoA -> 2-methylcitrate + CoA + H+ | mitochondrion | 2.3.3.1 | RHTO_06409 | -
valine transaminase, mitochondiral | 2-oxoglutarate + L-valine <-> 3-methyl-2-oxobutanoate + L-glutamate | mitochondrion | 2.6.1.42 | RHTO_08045 | -
ornithine transacetylase | L-glutamate + N(2)-acetyl-L-ornithine -> N-acetyl-L-glutamate + ornithine | mitochondrion | 2.3.1.1, 2.3.1.35 | RHTO_05134 | -
homocitrate synthase | 2-oxoglutarate + acetyl-CoA + H2O -> CoA + H+ + homocitrate | mitochondrion | 2.3.3.14 | RHTO_06979 | -
2-methylcitrate dehydratase | homocitrate <-> but-1-ene-1,2,4-tricarboxylic acid + H2O | mitochondrion | 4.2.1.36 | RHTO_05318 | -
homoacontinate hydratase | but-1-ene-1,2,4-tricarboxylic acid + H2O <-> homoisocitrate | mitochondrion | 4.2.1.36 | RHTO_00539 or RHTO_05318 or RHTO_08030 | -
homoisocitrate dehydrogenase | homoisocitrate + NAD -> 2-oxoadipic acid + CO2 + H+ + NADH | mitochondrion | 1.1.1.87 | RHTO_06717 | -
isocitrate dehydrogenase | isocitrate + NADP(+) -> 2-oxoglutarate + CO2 + NADPH | mitochondrion | 1.1.1.42 | RHTO_04315 | -
aldehyde dehydrogenase (indole-3-acetaldehyde, NADP) | H2O + indol-3-ylacetaldehyde + NADP(+) -> 2 H+ + indole-3-acetate + NADPH | mitochondrion | 1.2.1.5 | RHTO_02062 or RHTO_04310 or RHTO_04425 or RHTO_05838 | -
3',5'-bisphosphate nucleotidase | adenosine 3',5'-bismonophosphate + H2O -> AMP + phosphate | cytoplasm | 3.1.3.7 | RHTO_03653 | -
acetolactate synthase | H+ + 2 pyruvate -> 2-acetyllactic acid + CO2 | mitochondrion | 2.2.1.6 | (RHTO_03988 and RHTO_03298) or RHTO_03298 | -
acetohydroxy acid isomeroreductase | 2-acetyllactic acid + H+ + NADPH -> (R)-2,3-dihydroxy-3-methylbutanoate + NADP(+) | mitochondrion | 1.1.1.86 | RHTO_04566 | -
dihydroxy-acid dehydratase (2,3-dihydroxy-3-methylbutanoate) | (R)-2,3-dihydroxy-3-methylbutanoate -> 3-methyl-2-oxobutanoate + H2O | mitochondrion | 4.2.1.9 | RHTO_06694 or RHTO_08062 | -
acetyl-CoA C-acyltransferase (palmitoyl-CoA) | 3-oxooctadecanoyl-CoA + CoA -> acetyl-CoA + palmitoyl-CoA | peroxisome | 2.3.1.16 | RHTO_00300 or RHTO_02848 or RHTO_07118 | -
citrate synthase, peroxisomal | acetyl-CoA + H2O + oxaloacetate -> citrate + CoA + H+ | peroxisome | 2.3.3.16 | RHTO_07345 | -
acetyl-CoA C-acyltransferase (tetracosanoyl-CoA) | 3-oxohexacosanoyl-CoA + CoA -> acetyl-CoA + tetracosanoyl-CoA | peroxisome | 2.3.1.16 | RHTO_00300 or RHTO_02848 or RHTO_07118 | -
acetyl-CoA C-acyltransferase (myristoyl-CoA) | 3-oxopalmitoyl-CoA + CoA -> acetyl-CoA + myristoyl-CoA | peroxisome | 2.3.1.16 | RHTO_00300 or RHTO_02848 or RHTO_07118 | -
acetyl-CoA C-acyltransferase (lauroyl-CoA) | 3-oxotetradecanoyl-CoA + CoA -> acetyl-CoA + lauroyl-CoA | peroxisome | 2.3.1.16 | RHTO_00300 or RHTO_02848 or RHTO_07118 | -
acetyl-CoA C-acyltransferase (octanoyl-CoA) | 3-oxodecanoyl-CoA + CoA -> acetyl-CoA + octanoyl-CoA | peroxisome | 2.3.1.16 | RHTO_00300 or RHTO_02848 or RHTO_07118 | -
acetyl-CoA C-acyltransferase (decanoyl-CoA) | 3-oxolauroyl-CoA + CoA -> acetyl-CoA + decanoyl-CoA | peroxisome | 2.3.1.16 | RHTO_00300 or RHTO_02848 or RHTO_07118 | -
acetyl-CoA synthetase nuclear | acetate + ATP + CoA -> acetyl-CoA + AMP + diphosphate | nucleus | 6.2.1.1 | RHTO_08027 | -
homocitrate synthase | 2-oxoglutarate + acetyl-CoA + H2O -> CoA + H+ + homocitrate | nucleus | 2.3.3.14 | RHTO_06979 | -
adenosine monophosphate deaminase | AMP + H+ + H2O -> ammonium + IMP | cytoplasm | 3.5.4.6 | RHTO_00810 | -
adenylate kinase | AMP + ATP -> 2 ADP | cytoplasm | 2.7.4.3 | RHTO_03117 or RHTO_04701 | -
adenylate kinase | AMP + ATP -> 2 ADP | mitochondrion | 2.7.4.10 | RHTO_02749 | -
adenylate kinase (GTP) | AMP + GTP <-> ADP + GDP | mitochondrion | 2.7.4.10 | RHTO_02749 | -
adenylosuccinate lyase | adenylo-succinate <-> AMP + fumarate | cytoplasm | 4.3.2.2 | RHTO_00111 | -
argininosuccinate lyase | (N(omega)-L-arginino)succinic acid <-> fumarate + L-arginine | cytoplasm | 4.3.2.1 | RHTO_00558 | -
fumarase, cytoplasmic | fumarate + H2O <-> (S)-malate | cytoplasm | 4.2.1.2 | RHTO_05746 | -
arginase | H2O + L-arginine -> ornithine + urea | cytoplasm | 3.5.3.1 | RHTO_05160 | -
ornithine carbamoyltransferase | carbamoyl phosphate + ornithine -> H+ + L-citrulline + phosphate | cytoplasm | 2.1.3.3 | RHTO_06326 | -
argininosuccinate synthase | ATP + L-aspartate + L-citrulline <-> (N(omega)-L-arginino)succinic acid + AMP + diphosphate + H+ | cytoplasm | 6.3.4.5 | RHTO_05147 | -
ornithine decarboxylase | H+ + ornithine -> CO2 + putrescine | cytoplasm | 4.1.1.17 | RHTO_05034 | -
mitochondrial alcohol dehydrogenase | acetaldehyde + H+ + NADH -> ethanol + NAD | mitochondrion | 1.1.1.1 | RHTO_03062 or RHTO_03098 or RHTO_04708 | -
aldehyde dehydrogenase (2-methylbutanol, NAD) | 2-methylbutanal + H+ + NADH -> 2-methylbutanol + NAD | mitochondrion | 1.1.1.1 | RHTO_03062 or RHTO_03098 or RHTO_04708 | -
aldehyde dehydrogenase (2-phenylethanol, NAD) | H+ + NADH + phenylacetaldehyde -> 2-phenylethanol + NAD | cytoplasm | 1.1.1.-, 1.1.1.1, 1.1.1.284 | RHTO_03062 or RHTO_03098 or RHTO_03559 | -
aldehyde dehydrogenase (2-phenylethanol, NAD) | H+ + NADH + phenylacetaldehyde -> 2-phenylethanol + NAD | mitochondrion | 1.1.1.1 | RHTO_03062 or RHTO_03098 or RHTO_04708 | -
aldehyde dehydrogenase (2-phenylethanol, NADP) | H+ + NADPH + phenylacetaldehyde -> 2-phenylethanol + NADP(+) | cytoplasm | 1.1.1.2 | RHTO_01922 or RHTO_01930 or RHTO_07249 or RHTO_07889 | -
aldehyde dehydrogenase (acetylaldehyde, NAD) | acetaldehyde + H2O + NAD -> acetate + 2 H+ + NADH | mitochondrion | 1.2.1.5 | RHTO_02062 or RHTO_04310 or RHTO_04425 or RHTO_05838 | -
aldehyde dehydrogenase (indole-3-acetaldehyde, NAD) | H2O + indol-3-ylacetaldehyde + NAD -> 2 H+ + indole-3-acetate + NADH | mitochondrion | 1.2.1.5 | RHTO_02062 or RHTO_04310 or RHTO_04425 or RHTO_05838 | -
aldehyde dehydrogenase (isoamyl alcohol, NAD) | 3-methylbutanal + H+ + NADH -> isoamylol + NAD | mitochondrion | 1.1.1.1 | RHTO_03062 or RHTO_03098 or RHTO_04708 | -
aldehyde dehydrogenase (isobutyl alcohol, NAD) | H+ + isobutyraldehyde + NADH -> isobutanol + NAD | mitochondrion | 1.1.1.1 | RHTO_03062 or RHTO_03098 or RHTO_04708 | -
aldehyde dehydrogenase (tryptophol, NAD) | H+ + indol-3-ylacetaldehyde + NADH -> NAD + tryptophol | mitochondrion | 1.1.1.1 | RHTO_03062 or RHTO_03098 or RHTO_04708 | -
Aminobutyraldehyde dehydrogenase | 4-aminobutanal + H2O + NAD -> gamma-aminobutyrate + 2 H+ + NADH | mitochondrion | 1.2.1.5 | RHTO_02062 or RHTO_04310 or RHTO_04425 or RHTO_05838 | -
aspartate kinase | ATP + L-aspartate -> 4-phospho-L-aspartate + ADP | cytoplasm | 2.7.2.4 | RHTO_08097 | -
aspartate-semialdehyde dehydrogenase | 4-phospho-L-aspartate + H+ + NADPH -> L-aspartate 4-semialdehyde + NADP(+) + phosphate | cytoplasm | 1.2.1.11 | RHTO_06811 | -
homoserine dehydrogenase (NADH) | H+ + L-aspartate 4-semialdehyde + NADH -> L-homoserine + NAD | cytoplasm | 1.1.1.3 | RHTO_05802 | -
homoserine dehydrogenase (NADP) | H+ + L-aspartate 4-semialdehyde + NADPH -> L-homoserine + NADP(+) | cytoplasm | 1.1.1.3 | RHTO_05802 | -
C-s24 sterol reductase | ergosta-5,7,22,24(28)-tetraen-3beta-ol + H+ + NADPH -> ergosterol + NADP(+) | endoplasmic reticulum | 1.3.1.71 | RHTO_07628 | -
catalase | 2 hydrogen peroxide -> 2 H2O + oxygen | cytoplasm | 1.11.1.6 | RHTO_01370 | -
catalase | 2 hydrogen peroxide -> 2 H2O + oxygen | peroxisome | 1.11.1.6 | RHTO_01370 or RHTO_02929 | -
citrate to cis-aconitate(3-), cytoplasmic | citrate <-> cis-aconitate + H2O | cytoplasm | 4.2.1.3 | RHTO_00539 or RHTO_08030 | -
cis-aconitate(3-) to isocitrate | cis-aconitate + H2O <-> isocitrate | cytoplasm | 4.2.1.3 | RHTO_00539 or RHTO_08030 | -
cysteine synthase | hydrogen sulfide + O-acetyl-L-serine -> acetate + H+ + L-cysteine | cytoplasm | 2.5.1.47, 2.5.1.49 | RHTO_02616 | -
formaldehyde dehydrogenase | formaldehyde + glutathione + NAD -> H+ + NADH + S-formylglutathione | cytoplasm | 1.1.1.-, 1.1.1.1, 1.1.1.284 | RHTO_03559 | -
hexokinase (D-fructose:ATP) | ATP + D-fructose -> ADP + D-fructose 6-phosphate + H+ | cytoplasm | 2.7.1.1 | RHTO_06072 or RHTO_06870 | -
hexokinase (D-glucose:ATP) | ATP + D-glucose -> ADP + D-glucose 6-phosphate + H+ | cytoplasm | 2.7.1.1, 2.7.1.2 | RHTO_06072 or RHTO_06870 | -
myo-inositol-1-phosphate synthase | D-glucose 6-phosphate -> 1D-myo-inositol 1-phosphate | cytoplasm | 5.5.1.4 | RHTO_06468 | -
phosphoglucomutase | D-glucose 6-phosphate <-> D-glucose 1-phosphate | cytoplasm | 5.4.2.2 | RHTO_07820 | -
UTP-glucose-1-phosphate uridylyltransferase | D-glucose 1-phosphate + H+ + UTP <-> diphosphate + UDP-D-glucose | cytoplasm | 2.7.7.9 | RHTO_06551 | -
UDPglucose 4-epimerase | UDP-D-glucose <-> UDP-D-galactose | cytoplasm | 5.1.3.2, 5.1.3.3 | RHTO_00391 | -
hexokinase (D-mannose:ATP) | ATP + D-mannose -> ADP + D-mannose 6-phosphate + H+ | cytoplasm | 2.7.1.1 | RHTO_06072 or RHTO_06870 | -
phosphomannomutase | D-mannose 1-phosphate <-> D-mannose 6-phosphate | cytoplasm | 5.4.2.8 | RHTO_04193 | -
isocitrate dehydrogenase (NADP+), peroxisomal | isocitrate + NADP(+) -> 2-oxoglutarate + CO2 + NADPH | peroxisome | 1.1.1.42 | RHTO_04315 | -
aspartate transaminase | 2-oxoglutarate + L-aspartate <-> L-glutamate + oxaloacetate | peroxisome | 2.6.1.1 | RHTO_00425 | -
tyrosine transaminase | 3-(4-hydroxyphenyl)pyruvate + L-glutamate -> 2-oxoglutarate + L-tyrosine | peroxisome | 2.6.1.1 | RHTO_00425 | -
L-erythro-4-hydroxyglutamate:2-oxoglutarate aminotransferase | 2-oxoglutarate + erythro-4-hydroxy-L-glutamic acid -> 4-hydroxy-2-oxoglutarate + L-glutamate | peroxisome | 2.6.1.1 | RHTO_00425 | -
malate dehydrogenase, peroxisomal | (S)-malate + NAD <-> H+ + NADH + oxaloacetate | peroxisome | 1.1.1.37 | RHTO_03745 | -
itaconate-CoA ligase (ADP-forming) | ATP + CoA + itaconate <-> ADP + itaconyl-CoA + phosphate | mitochondrion | 6.2.1.5 | RHTO_05264 and RHTO_01205 | -
L-allo-threonine aldolase | L-allothreonine -> acetaldehyde + L-glycine | cytoplasm | 4.1.2.48 | RHTO_04175 or RHTO_05159 | -
L-hydroxyproline reductase (NADP) | 1-pyrroline-3-hydroxy-5-carboxylic acid + 2 H+ + NADPH -> L-proline + NADP(+) | cytoplasm | 1.5.1.2 | RHTO_04419 | -
L-threonine deaminase | L-threonine -> 2-oxobutanoate + ammonium | cytoplasm | 4.3.1.17, 4.3.1.19 | RHTO_04169 | -
L-threonine deaminase | L-threonine -> 2-oxobutanoate + ammonium | mitochondrion | 4.3.1.19 | RHTO_06004 | -
2-aceto-2-hydroxybutanoate synthase | 2-oxobutanoate + H+ + pyruvate -> (S)-2-acetyl-2-hydroxybutanoate + CO2 | mitochondrion | 2.2.1.6 | (RHTO_03988 and RHTO_03298) or RHTO_03298 | -
ketol-acid reductoisomerase (2-aceto-2-hydroxybutanoate) | (S)-2-acetyl-2-hydroxybutanoate + H+ + NADPH -> (2R,3R)-2,3-dihydroxy-3-methylpentanoate + NADP(+) | mitochondrion | 1.1.1.86 | RHTO_04566 | -
dihydroxy-acid dehydratase (2,3-dihydroxy-3-methylpentanoate) | (2R,3R)-2,3-dihydroxy-3-methylpentanoate -> (S)-3-methyl-2-oxopentanoate + H2O | mitochondrion | 4.2.1.9 | RHTO_06694 or RHTO_08062 | -
lanosterol synthase | (S)-2,3-epoxysqualene -> lanosterol | cytoplasm | 5.4.99.7 | RHTO_04192 | -
cytochrome P450 lanosterol 14-alpha-demethylase (NADP) | 2 H+ + lanosterol + 3 NADPH + 3 oxygen -> 4,4-dimethyl-5alpha-cholesta-8,14,24-trien-3beta-ol + formate + 4 H2O + 3 NADP(+) | cytoplasm | 1.14.13.70, 1.6.2.4 | RHTO_03865 and RHTO_06309 | -
C-14 sterol reductase | 4,4-dimethyl-5alpha-cholesta-8,14,24-trien-3beta-ol + H+ + NADPH -> 14-demethyllanosterol + NADP(+) | cytoplasm | 1.3.1.70 | RHTO_02033 | -
C-4 sterol methyl oxidase (4,4-dimethylzymosterol) | 14-demethyllanosterol + 3 H+ + 3 NADPH + 3 oxygen -> 4beta-methylzymosterol-4alpha-carboxylic acid + 4 H2O + 3 NADP(+) | cytoplasm | 1.14.13.72 | RHTO_02642 | -
C-3 sterol dehydrogenase (4-methylzymosterol) | 4beta-methylzymosterol-4alpha-carboxylic acid + NAD -> 3-dehydro-4-methylzymosterol + CO2 + H+ + NADH | cytoplasm | 1.1.1.170 | RHTO_05176 | -
C-3 sterol keto reductase (4-methylzymosterol) | 3-dehydro-4-methylzymosterol + H+ + NADPH -> 4alpha-methylzymosterol + NADP(+) | cytoplasm | 1.1.1.270 | RHTO_07171 | -
C-4 methyl sterol oxidase | 4alpha-methylzymosterol + H+ + NADPH + oxygen -> H2O + NADP(+) + zymosterol intermediate 1a | cytoplasm | 1.14.13.72 | RHTO_02642 | -
C-4 methyl sterol oxidase | H+ + NADPH + oxygen + zymosterol intermediate 1a -> 2 H2O + NADP(+) + zymosterol intermediate 1b | cytoplasm | 1.14.13.72 | RHTO_02642 | -
C-4 methyl sterol oxidase | H+ + NADPH + oxygen + zymosterol intermediate 1b -> H2O + NADP(+) + zymosterol intermediate 1c | cytoplasm | 1.14.13.72 | RHTO_02642 | -
nucleoside diphosphate kinase | ATP + dADP -> ADP + dATP | cytoplasm | 2.7.4.6 | RHTO_03292 | -
nucleoside diphosphate kinase | ATP + dCDP -> ADP + dCTP | cytoplasm | 2.7.4.6 | RHTO_03292 | -
nucleoside diphosphate kinase | ATP + dGDP -> ADP + dGTP | cytoplasm | 2.7.4.6 | RHTO_03292 | -
nucleoside diphosphate kinase | ATP + dTDP -> ADP + dTTP | cytoplasm | 2.7.4.6 | RHTO_03292 | -
nucleoside diphosphate kinase | ATP + GDP -> ADP + GTP | cytoplasm | 2.7.4.6 | RHTO_03292 | -
nucleoside diphosphate kinase | ATP + IDP -> ADP + ITP | cytoplasm | 2.7.4.6 | RHTO_03292 | -
nucleoside diphosphate kinase | ATP + dIDP <-> ADP + dITP | cytoplasm | 2.7.4.6 | RHTO_03292 | -
nucleoside diphosphate kinase | ATP + dUDP <-> ADP + dUTP | cytoplasm | 2.7.4.6 | RHTO_03292 | -
nucleoside-diphosphate kinase (ATP:UDP) | ATP + UDP -> ADP + UTP | cytoplasm | 2.7.4.6 | RHTO_03292 | -
UDP-N-acetylglucosamine diphosphorylase | H+ + N-acetyl-alpha-D-glucosamine 1-phosphate + UTP <-> diphosphate + UDP-N-acetyl-alpha-D-glucosamine | cytoplasm | 2.7.7.23 | RHTO_00287 | -
phosphoacetylglucosamine mutase | N-acetyl-D-glucosamine 6-phosphate <-> N-acetyl-alpha-D-glucosamine 1-phosphate | cytoplasm | 5.4.2.3 | RHTO_01639 | -
phosphoribosyl amino imidazolesuccinocarbozamide synthetase | ATP + L-aspartate + phosphoribosyl-carboxy-aminoimidazole -> 5'-phosphoribosyl-4-(N-succinocarboxamide)-5-aminoimidazole + ADP + H+ + phosphate | cytoplasm | 6.3.2.6 | RHTO_04173 | -
adenylosuccinate lyase (AICAR) | 5'-phosphoribosyl-4-(N-succinocarboxamide)-5-aminoimidazole -> AICAR + fumarate | cytoplasm | 4.3.2.2 | RHTO_00111 | -
pyrroline-5-carboxylate reductase | 1-pyrroline-5-carboxylate + 2 H+ + NADPH -> L-proline + NADP(+) | cytoplasm | 1.5.1.2 | RHTO_04419 | -
pyruvate dehydrogenase | CoA + NAD + pyruvate -> acetyl-CoA + CO2 + NADH | mitochondrion | 1.2.4.1, 1.8.1.4, 2.3.1.12 | RHTO_07250 and RHTO_01852 and RHTO_07893 and RHTO_01754 and RHTO_03543 | -
squalene epoxidase (NAD) | H+ + NADH + oxygen + squalene -> (S)-2,3-epoxysqualene + H2O + NAD | endoplasmic reticulum | 1.14.14.17 | RHTO_01745 | -
squalene epoxidase (NADP) | H+ + NADPH + oxygen + squalene -> (S)-2,3-epoxysqualene + H2O + NADP(+) | endoplasmic reticulum | 1.14.14.17 | RHTO_01745 | -
sulfate adenylyltransferase | ATP + H+ + sulphate -> 5'-adenylyl sulfate + diphosphate | cytoplasm | 2.7.7.4 | RHTO_04408 | -
tetrahydrofolate aminomethyltransferase | 5,10-methenyl-THF + H2O -> 5-formyltetrahydrofolic acid + H+ | mitochondrion | 1.4.4.2, 1.8.1.4, 2.1.2.10 | RHTO_02808 and RHTO_01709 and RHTO_07893 and RHTO_06925 | -
threonine aldolase | L-threonine -> acetaldehyde + L-glycine | cytoplasm | 4.1.2.48 | RHTO_04175 or RHTO_05159 | -
acetyl-CoA C-acyltransferase (acetyl-CoA) | CoA + acetoacetyl-CoA -> 2 acetyl-CoA | peroxisome | 2.3.1.16 | RHTO_00300 or RHTO_02848 or RHTO_07118 | -
acetyl-CoA C-acyltransferase (butanoyl-CoA) | CoA + 3-oxohexanoyl-CoA -> acetyl-CoA + butanoyl-CoA | peroxisome | 2.3.1.16 | RHTO_00300 or RHTO_02848 or RHTO_07118 | -
acetyl-CoA C-acyltransferase (hexanoyl-CoA) | CoA + 3-oxooctanoyl-CoA -> acetyl-CoA + hexanoyl-CoA | peroxisome | 2.3.1.16 | RHTO_00300 or RHTO_02848 or RHTO_07118 | -
acetyl-CoA C-acyltransferase (stearoyl-CoA) | CoA + 3-oxoicosanoyl-CoA -> acetyl-CoA + stearoyl-CoA | peroxisome | 2.3.1.16 | RHTO_00300 or RHTO_02848 or RHTO_07118 | -
acetyl-CoA C-acyltransferase (icosanoyl-CoA) | CoA + 3-oxodocosanoyl-CoA -> acetyl-CoA + icosanoyl-CoA | peroxisome | 2.3.1.16 | RHTO_00300 or RHTO_02848 or RHTO_07118 | -
acetyl-CoA C-acyltransferase (docosanoyl-CoA) | CoA + 3-oxotetracosanoyl-CoA -> acetyl-CoA + docosanoyl-CoA | peroxisome | 2.3.1.16 | RHTO_00300 or RHTO_02848 or RHTO_07118 | -
acetyl-CoA C-acyltransferase (cis-tetradec-7-enoyl-CoA) | CoA + 3-oxo-cis-hexadec-9-enoyl-CoA -> acetyl-CoA + cis-tetradec-7-enoyl-CoA | peroxisome | 2.3.1.16 | RHTO_00300 or RHTO_02848 or RHTO_07118 | -
acetyl-CoA C-acyltransferase (cis-dodec-5-enoyl-CoA) | CoA + 3-oxo-cis-tetradec-7-enoyl-CoA -> acetyl-CoA + cis-dodec-5-enoyl-CoA | peroxisome | 2.3.1.16 | RHTO_00300 or RHTO_02848 or RHTO_07118 | -
acetyl-CoA C-acyltransferase (cis-dec-3-enoyl-CoA) | CoA + 3-oxo-cis-dodec-5-enoyl-CoA -> acetyl-CoA + cis-dec-3-enoyl-CoA | peroxisome | 2.3.1.16 | RHTO_00300 or RHTO_02848 or RHTO_07118 | -
acetyl-CoA C-acyltransferase (cis-hexadec-7-enoyl-CoA) | CoA + 3-oxo-cis-octadec-9-enoyl-CoA -> acetyl-CoA + cis-hexadec-7-enoyl-CoA | peroxisome | 2.3.1.16 | RHTO_00300 or RHTO_02848 or RHTO_07118 | -
acetyl-CoA C-acyltransferase (cis-tetradec-5-enoyl-CoA) | CoA + 3-oxo-cis-hexadec-7-enoyl-CoA -> acetyl-CoA + cis-tetradec-5-enoyl-CoA | peroxisome | 2.3.1.16 | RHTO_00300 or RHTO_02848 or RHTO_07118 | -
acetyl-CoA C-acyltransferase (cis-dodec-3-enoyl-CoA) | CoA + 3-oxo-cis-tetradec-5-enoyl-CoA -> acetyl-CoA + cis-dodec-3-enoyl-CoA | peroxisome | 2.3.1.16 | RHTO_00300 or RHTO_02848 or RHTO_07118 | -